2702.492 (emmamglass/bacterialvaginosis_interactions): genome-scale metabolic model of Gardnerella vaginalis
File 2702.492.sbml in the GitHub repository emmamglass/bacterialvaginosis_interactions.

The model has 723 reactions, 766 metabolites and 368 genes. Metabolites by compartment: cytosol 692, extracellular 74.
The model file names no subsystems; reactions are grouped by the subsystem or pathway that their identifiers have in BiGG, VMH, KEGG or MetaCyc, so a group may be only a fragment of its pathway.

Subsystems (reactions, genes):
- Reactions with no subsystem: 89, 42
- Exchange and demand reactions: 75, 0
- Transport: 65, 0
- Purine metabolism: 61, 53
- Fatty acid biosynthesis: 33, 5
- Pyrimidine metabolism: 31, 36
- Cysteine and methionine metabolism: 18, 19
- Glycolysis / Gluconeogenesis: 17, 21
- Phenylalanine, tyrosine and tryptophan biosynthesis: 14, 13
- One carbon pool by folate: 14, 9
- Arginine and proline metabolism: 13, 11
- Pentose phosphate pathway: 13, 15
- Alanine, aspartate and glutamate metabolism: 12, 17
- Amino sugar and nucleotide sugar metabolism: 12, 11
- Starch and sucrose metabolism: 12, 13
- Nicotinate and nicotinamide metabolism: 12, 12
- Glycine, serine and threonine metabolism: 11, 11
- Pantothenate and CoA biosynthesis: 10, 6
- Terpenoid backbone biosynthesis: 9, 6
- Porphyrin and chlorophyll metabolism: 9, 10
- Phenylalanine metabolism: 8, 10
- Peptidoglycan biosynthesis: 8, 6
- Thiamine metabolism: 7, 5
- Fructose and mannose metabolism: 6, 7
- Glycerophospholipid metabolism: 6, 5
- Sphingolipid metabolism: 6, 3
- Glycerolipid metabolism: 5, 7
- Drug metabolism - other enzymes: 5, 4
- Tyrosine metabolism: 5, 4
- Pyruvate metabolism: 4, 4
- Selenocompound metabolism: 4, 12
- Lysine biosynthesis: 4, 7
- Folate biosynthesis: 4, 3
- Galactose metabolism: 4, 6
- Valine, leucine and isoleucine degradation: 4, 3
- Riboflavin metabolism: 4, 3
- Propanoate metabolism: 4, 4
- Vitamin B6 metabolism: 4, 2
- Citrate cycle (TCA cycle): 4, 4
- D-Glutamine and D-glutamate metabolism: 3, 4
- Streptomycin biosynthesis: 3, 3
- Glyoxylate and dicarboxylate metabolism: 3, 3
- Valine, leucine and isoleucine biosynthesis: 3, 3
- Carbon fixation in photosynthetic organisms: 3, 3
- Methane metabolism: 3, 3
- Taurine and hypotaurine metabolism: 3, 2
- Aminobenzoate degradation: 3, 3
- Ubiquinone and other terpenoid-quinone biosynthesis: 2, 3
- molybdenum cofactor biosynthesis: 2, 4
- Inositol phosphate metabolism: 2, 1
- Glutathione metabolism: 2, 1
- Aminoacyl-tRNA biosynthesis: 2, 4
- Pentose and glucuronate interconversions: 2, 2
- Biotin metabolism: 2, 2
- Cyanoamino acid metabolism: 2, 2
- Chloroalkane and chloroalkene degradation: 2, 1
- Naphthalene degradation: 2, 1
- Fatty Acid Degradation: 2, 2
- Butanoate metabolism: 2, 2
- D-Alanine metabolism: 2, 4
- Tryptophan metabolism: 2, 3
- Carotenoid biosynthesis: 2, 0
- pyoverdine I biosynthesis: 2, 0
- archaetidylserine and archaetidylethanolamine biosynthesis: 2, 0
- hypotaurine degradation: 2, 0
- Benzoate degradation: 1, 1
- cyanate degradation: 1, 1
- Steroid hormone biosynthesis: 1, 1
- superpathway of seleno-compound metabolism: 1, 2
- glycerol degradation V: 1, 1
- enterobacterial common antigen biosynthesis: 1, 1
- Ascorbate and aldarate metabolism: 1, 4
- Nitrogen metabolism: 1, 4
- Chlorocyclohexane and chlorobenzene degradation: 1, 1
- Biosynthesis of ansamycins: 1, 1
- Limonene and pinene degradation: 1, 1
- Caprolactam degradation: 1, 1
- lactose degradation II: 1, 1
- Phenylpropanoid biosynthesis: 1, 2
- Styrene degradation: 1, 2
- Synthesis and degradation of ketone bodies: 1, 1
- Sulfur metabolism: 1, 1
- Histidine metabolism: 1, 1
- Glycosphingolipid biosynthesis - ganglio series: 1, 1
- Butirosin and neomycin biosynthesis: 1, 1
- Fatty acid elongation: 1, 1
- nitrogen fixation II (flavodoxin): 1, 0
- beta-Alanine metabolism: 1, 0
- assimilatory sulfate reduction II: 1, 0
- cellulose degradation I (cellulosome): 1, 0
- L-methionine biosynthesis IV (archaea): 1, 0
- nitrate reduction I (denitrification): 1, 0
- indole-3-acetate degradation: 1, 0
- superpathway of phospholipid biosynthesis I (bacteria): 1, 0
- superpathway of ergosterol biosynthesis I: 1, 0
- L-proline biosynthesis II (from arginine): 1, 0
- phosphopantothenate biosynthesis III (archaebacteria): 1, 0
- fructoselysine and psicoselysine degradation: 1, 0
- poly(ribitol phosphate) wall teichoic acid biosynthesis I (B. subtilis): 1, 0
- hydrogen production I: 1, 0
- iron reduction and absorption: 1, 0
- nitrite-dependent anaerobic methane oxidation: 1, 0

Biomass reaction Biomass Reaction: 0.4 Protein biosynthesis + 0.15 RNA transcription + 0.05 DNA replication + 0.05 Lipid + 0.2 Cell Wall polymer + 0.2 Cofactor Pool + 20 H2O + 20 ATP => Biomass + 20 ADP + 20 Phosphate